One subsystem of C_beijerinckii_13821 (DriesClose/Validation-PaRMMoSaHN), a genome-scale metabolic model of an organism or community that the file does not name: 4 reactions and 2 genes.

1. 2-amino-4-hydroxy-6-(D-erythro-1,2,3-trihydroxypropyl)-7,8-dihydropteridine glycolaldehyde-lyase, EC 4.1.2.25
   Dihydroneopterin => Glycolaldehyde + 6-hydroxymethyl dihydropterin  (cytosol)
   Genes: EGBHEG_23985

2. ATP:2-amino-4-hydroxy-6-hydroxymethyl-7,8-dihydropteridine 6'-pyrophosphotransferase, EC 2.7.6.3
   ATP + 6-hydroxymethyl dihydropterin => H+ + AMP + 2-Amino-4-hydroxy-6-hydroxymethyl-7-8-dihydropteridinediphosphate  (cytosol)
   Genes: EGBHEG_23985

3. 2-amino-4-hydroxy-6-hydroxymethyldihydropteridine diphosphokinase, EC 2.7.6.3
   ATP + 2-amino-6-[1-hydroxyethyl]-7-methyl-7,8-dihydropterin => 2 H+ + AMP + [1-(2-amino-7-methyl-4-oxo-7,8-dihydro-3H-pteridin-6-yl)]ethyl diphosphate  (cytosol)
   Genes: EGBHEG_23985

4. 7,8-dihydropterin-6-yl-methyl-4-(?-D-ribofuranosyl)aminobenzene 5'-phosphate synthase, EC 2.5.1.105
   [1-(2-amino-7-methyl-4-oxo-7,8-dihydro-3H-pteridin-6-yl)]ethyl diphosphate + (1S)-1-(4-aminophenyl)-1,4-anhydro-5-O-phosphonato-D-ribitol => PPi + [1-(2-amino-7-methyl-4-oxo-7,8-dihydro-3H-pteridin-6-yl)]ethyl-4-(beta-D-ribofuranosyl)aminobenzene 5'-phosphate  (cytosol)
   Genes: EGBHEG_11650

Subsystem: tetrahydromethanopterin biosynthesis